Transport, Outer Membrane Porin in Escherichia coli str. K-12 substr. MG1655 (part 2 of 2)
Subsystem of edd-s34l368t13-arcA-1L (JBEI/edd), a genome-scale metabolic model of Escherichia coli str. K-12 substr. MG1655. It holds 270 reactions and 7 genes.

134. Glycerol-3-phosphate transport via diffusion (extracellular to periplasm) (GLYC3Ptex)
   Glycerol 3-phosphate [extracellular] ⇌ Glycerol 3-phosphate [periplasm]
   Genes: phoE or ompF or ompN or ompC

135. D-glycerate transport via diffusion (extracellular to periplasm) (GLYCAtex)
   (R)-Glycerate [extracellular] ⇌ (R)-Glycerate [periplasm]
   Genes: phoE or ompF or ompN or ompC

136. glycolate transport via diffusion (extracellular to periplasm) (GLYCLTtex)
   Glycolate [extracellular] ⇌ Glycolate [periplasm]
   Genes: phoE or ompF or ompN or ompC

137. glycerol transport via diffusion (extracellular to periplasm) (GLYCtex)
   Glycerol [extracellular] ⇌ Glycerol [periplasm]
   Genes: phoE or ompF or ompN or ompC

138. Glycine transport via diffusion (extracellular to periplasm) (GLYtex)
   Glycine [extracellular] ⇌ Glycine [periplasm]
   Genes: phoE or ompF or ompN or ompC

139. GMP transport via diffusion (extracellular to periplasm) (GMPtex)
   GMP [extracellular] ⇌ GMP [periplasm]
   Genes: ompN or ompC or phoE or ompF

140. guanosine transport via diffusion (extracellular to periplasm) (GSNtex)
   Guanosine [extracellular] ⇌ Guanosine [periplasm]
   Genes: phoE or ompF or ompN or ompC

141. glutathione (ox) transport via diffusion (extracellular to periplasm) (GTHOXtex)
   Oxidized glutathione [extracellular] ⇌ Oxidized glutathione [periplasm]
   Genes: phoE or ompF or ompN or ompC

142. glutathione transport via diffusion (extracellular to periplasm) (GTHRDtex)
   Reduced glutathione [extracellular] ⇌ Reduced glutathione [periplasm]
   Genes: phoE or ompF or ompN or ompC

143. GTP transport via diffusion (extracellular to periplasm) (GTPtex)
   GTP [extracellular] ⇌ GTP [periplasm]
   Genes: phoE or ompF or ompN or ompC

144. hydrogen peroxide transport via diffusion (external) (H2O2tex)
   Hydrogen peroxide [extracellular] ⇌ Hydrogen peroxide [periplasm]
   Genes: phoE or ompF or ompN or ompC

145. H2O transport via diffusion (extracellular to periplasm) (H2Otex)
   H2O [extracellular] ⇌ H2O [periplasm]
   Genes: ompA or ompL or ompC or phoE or ompG or ompN or ompF (can also be spontaneous)

146. h2s transport via diffusion (extracellular to periplasm) (H2Stex)
   Hydrogen sulfide [extracellular] ⇌ Hydrogen sulfide [periplasm]
   Genes: phoE or ompF or ompN or ompC

147. hydrogen transport via diffusion (extracellular to periplasm) (H2tex)
   H2 [extracellular] ⇌ H2 [periplasm]
   Genes: phoE or ompF or ompN or ompC

148. 3-hydroxycinnamic acid transport via diffusion (extracellular to periplasm) (HCINNMtex)
   3-hydroxycinnamic acid [extracellular] ⇌ 3-hydroxycinnamic acid [periplasm]
   Genes: phoE or ompF or ompN or ompC

149. mercury (Hg+2) transport via diffusion (extracellular to periplasm) (HG2tex)
   Hg2+ [extracellular] ⇌ Hg2+ [periplasm]
   Genes: phoE or ompF or ompN or ompC

150. L-histidine transport via diffusion (extracellular to periplasm) (HIStex)
   L-Histidine [extracellular] ⇌ L-Histidine [periplasm]
   Genes: phoE or ompF or ompN or ompC

151. L-homoserine transport via diffusion (extracellular to periplasm) (HOMtex)
   L-Homoserine [extracellular] ⇌ L-Homoserine [periplasm]
   Genes: phoE or ompF or ompN or ompC

152. 3-(3-hydroxyphenyl)propionate transport via diffusion (extracellular to periplasm) (HPPPNtex)
   3-(3-hydroxy-phenyl)propionate [extracellular] ⇌ 3-(3-hydroxy-phenyl)propionate [periplasm]
   Genes: ompF or ompN or ompC or phoE

153. Hexanoate transport via diffusion (extracellular to periplasm) (HXAtex)
   Hexanoate (n-C6:0) [extracellular] ⇌ Hexanoate (n-C6:0) [periplasm]
   Genes: ompC or phoE or ompF or ompN

154. Hypoxanthine transport via diffusion (extracellular to periplasm) (HYXNtex)
   Hypoxanthine [extracellular] ⇌ Hypoxanthine [periplasm]
   Genes: phoE or ompF or ompN or ompC

155. proton transport via diffusion (extracellular to periplasm) (Htex)
   H+ [extracellular] ⇌ H+ [periplasm]
   Genes: ompF or ompN or ompC or phoE

156. L-idonate transport via diffusion (extracellular to periplasm) (IDONtex)
   L-Idonate [extracellular] ⇌ L-Idonate [periplasm]
   Genes: phoE or ompF or ompN or ompC

157. L-isoleucine transport via diffusion (extracellular to periplasm) (ILEtex)
   L-Isoleucine [extracellular] ⇌ L-Isoleucine [periplasm]
   Genes: phoE or ompF or ompN or ompC

158. IMP transport via diffusion (extracellular to periplasm) (IMPtex)
   IMP [extracellular] ⇌ IMP [periplasm]
   Genes: phoE or ompF or ompN or ompC

159. Indole transport via diffusion (extracellular to periplasm) (INDOLEtex)
   Indole [extracellular] ⇌ Indole [periplasm]
   Genes: phoE or ompF or ompN or ompC

160. inositol transport via diffusion (extracellular to periplasm) (INSTtex)
   myo-Inositol [extracellular] ⇌ myo-Inositol [periplasm]
   Genes: phoE or ompF or ompN or ompC

161. isethionate transport via diffusion (extracellular to periplasm) (ISETACtex)
   Isethionic acid [extracellular] ⇌ Isethionic acid [periplasm]
   Genes: phoE or ompF or ompN or ompC

162. potassium transport via diffusion (extracellular to periplasm) (Ktex)
   potassium [extracellular] ⇌ potassium [periplasm]
   Genes: phoE or ompF or ompN or ompC

163. L-lactate transport via diffusion (extracellular to periplasm) (L-LACtex)
   L-Lactate [extracellular] ⇌ L-Lactate [periplasm]
   Genes: ompF or ompN or ompC or phoE

164. L-alanyl-D-glutamate transport via diffusion (extracellular to periplasm) (LALADGLUtex)
   L-alanine-D-glutamate [extracellular] ⇌ L-alanine-D-glutamate [periplasm]
   Genes: ompC or ompN or phoE or ompF

165. L-alanyl-L-glutamate transport via diffusion (extracellular to periplasm) (LALALGLUtex)
   L-alanine-L-glutamate [extracellular] ⇌ L-alanine-L-glutamate [periplasm]
   Genes: ompC or ompN or phoE or ompF

166. Lactose transport via diffusion (extracellular to periplasm) (LCTStex)
   Lactose [extracellular] ⇌ Lactose [periplasm]
   Genes: phoE or ompF or ompN or ompC

167. L-leucine transport via diffusion (extracellular to periplasm) (LEUtex)
   L-Leucine [extracellular] ⇌ L-Leucine [periplasm]
   Genes: phoE or ompF or ompN or ompC

168. lipoate transport via diffusion (extracellular to periplasm) (LIPOtex)
   Lipoate [extracellular] ⇌ Lipoate [periplasm]
   Genes: ompN or ompC or ompF or phoE

169. L-lysine transport via diffusion (extracellular to periplasm) (LYStex)
   L-Lysine [extracellular] ⇌ L-Lysine [periplasm]
   Genes: phoE or ompF or ompN or ompC

170. L-Lyxose transport via diffusion (extracellular to periplasm) (LYXtex)
   L-Lyxose [extracellular] ⇌ L-Lyxose [periplasm]
   Genes: phoE or ompF or ompN or ompC

171. D-Malate transport via diffusion (extracellular to periplasm) (MALDtex)
   D-Malate [extracellular] ⇌ D-Malate [periplasm]
   Genes: ompC or ompN or phoE or ompF

172. Malate transport via diffusion (extracellular to periplasm) (MALtex)
   L-Malate [extracellular] ⇌ L-Malate [periplasm]
   Genes: phoE or ompF or ompN or ompC

173. Mannose 6-phosphate transport via diffusion (extracellular to periplasm) (MAN6Ptex)
   D-Mannose 6-phosphate [extracellular] ⇌ D-Mannose 6-phosphate [periplasm]
   Genes: phoE or ompF or ompN or ompC

174. 2-O-alpha-mannosyl-D-glycerate transport via diffusion (extracellular to periplasm) (MANGLYCtex)
   2(alpha-D-Mannosyl)-D-glycerate [extracellular] ⇌ 2(alpha-D-Mannosyl)-D-glycerate [periplasm]
   Genes: phoE or ompF or ompN or ompC

175. D-mannose transport via diffusion (extracellular to periplasm) (MANtex)
   D-Mannose [extracellular] ⇌ D-Mannose [periplasm]
   Genes: phoE or ompF or ompN or ompC

176. melibiose transport via diffusion (extracellular to periplasm) (MELIBtex)
   Melibiose [extracellular] ⇌ Melibiose [periplasm]
   Genes: phoE or ompF or ompN or ompC

177. Methanol transport via diffusion (extracellular to periplasm) (MEOHtex)
   Methanol [extracellular] ⇌ Methanol [periplasm]
   Genes: ompN or ompF or ompC or phoE

178. D-methionine transport via diffusion (extracellular to periplasm) (METDtex)
   D-Methionine [extracellular] ⇌ D-Methionine [periplasm]
   Genes: phoE or ompF or ompN or ompC

179. L-methionine S-oxide diffusion (extracellular) (METSOX1tex)
   L-Methionine Sulfoxide [extracellular] ⇌ L-Methionine Sulfoxide [periplasm]
   Genes: phoE or ompF or ompN or ompC

180. L-methionine R-oxide diffusion (extracellular) (METSOX2tex)
   L-methionine-R-sulfoxide [extracellular] ⇌ L-methionine-R-sulfoxide [periplasm]
   Genes: phoE or ompF or ompN or ompC

181. L-methionine transport via diffusion (extracellular to periplasm) (METtex)
   L-Methionine [extracellular] ⇌ L-Methionine [periplasm]
   Genes: phoE or ompF or ompN or ompC

182. magnesium (Mg+2) transport via diffusion (extracellular to periplasm) (MG2tex)
   magnesium [extracellular] ⇌ magnesium [periplasm]
   Genes: phoE or ompF or ompN or ompC

183. Minocycline transport via diffusion (extracellular to periplasm) (MINCYCtex)
   minocycline [extracellular] ⇌ minocycline [periplasm]
   Genes: ompN or ompC or ompF or phoE

184. S-methyl-L-methionine transport via diffusion (extracellular to periplasm) (MMETtex)
   S-Methyl-L-methionine [extracellular] ⇌ S-Methyl-L-methionine [periplasm]
   Genes: phoE or ompF or ompN or ompC

185. mannitol transport via diffusion (extracellular to periplasm) (MNLtex)
   D-Mannitol [extracellular] ⇌ D-Mannitol [periplasm]
   Genes: phoE or ompF or ompN or ompC

186. Manganese (Mn+2) transport via diffusion (extracellular to periplasm) (MNtex)
   Mn2+ [extracellular] ⇌ Mn2+ [periplasm]
   Genes: phoE or ompF or ompN or ompC

187. molybdate transport via diffusion (extracellular to periplasm) (MOBDtex)
   Molybdate [extracellular] ⇌ Molybdate [periplasm]
   Genes: phoE or ompF or ompN or ompC

188. methanesulfonate transport via diffusion (extracellular to periplasm) (MSO3tex)
   methanesulfonate [extracellular] ⇌ methanesulfonate [periplasm]
   Genes: phoE or ompF or ompN or ompC

189. nitrious oxide transport via diffusion (extracellular to periplasm) (N2Otex)
   Nitrous oxide [extracellular] ⇌ Nitrous oxide [periplasm]
   Genes: phoE or ompF or ompN or ompC

190. Nicotinic acid transport via diffusion (extracellular to periplasm) (NACtex)
   Nicotinate [extracellular] ⇌ Nicotinate [periplasm]
   Genes: phoE or ompF or ompN or ompC

191. sodium transport via diffusion (extracellular to periplasm) (NAtex)
   Sodium [extracellular] ⇌ Sodium [periplasm]
   Genes: phoE or ompF or ompN or ompC

192. ammonia transport via diffusion (extracellular to periplasm) (NH4tex)
   Ammonium [extracellular] ⇌ Ammonium [periplasm]
   Genes: phoE or ompF or ompN or ompC

193. nickel transport via diffusion (extracellular to periplasm) (NI2tex)
   nickel [extracellular] ⇌ nickel [periplasm]
   Genes: phoE or ompF or ompN or ompC

194. NMN transport via diffusion (extracellular to periplasm) (NMNtex)
   NMN [extracellular] ⇌ NMN [periplasm]
   Genes: phoE or ompF or ompN or ompC

195. nitrite transport via diffusion (extracellular to periplasm) (NO2tex)
   Nitrite [extracellular] ⇌ Nitrite [periplasm]
   Genes: phoE or ompF or ompN or ompC

196. nitrate transport via diffusion (extracellular to periplasm) (NO3tex)
   Nitrate [extracellular] ⇌ Nitrate [periplasm]
   Genes: ompN or phoE or ompF or ompC

197. nitric oxide transport via diffusion (extracellular to periplasm) (NOtex)
   Nitric oxide [extracellular] ⇌ Nitric oxide [periplasm]
   Genes: phoE or ompF or ompN or ompC

198. superoxide anion transport via diffusion (extracellular to periplasm) (O2Stex)
   Superoxide anion [extracellular] ⇌ Superoxide anion [periplasm]
   Genes: ompN or ompC or phoE or ompF

199. oxygen transport via diffusion (extracellular to periplasm) (O2tex)
   O2 [extracellular] ⇌ O2 [periplasm]
   Genes: phoE or ompF or ompN or ompC

200. Octanoate transport via diffusion (extracellular to periplasm) (OCTAtex)
   octanoate (n-C8:0) [extracellular] ⇌ octanoate (n-C8:0) [periplasm]
   Genes: phoE or ompF or ompN or ompC

201. ornithine transport via diffusion (extracellular to periplasm) (ORNtex)
   Ornithine [extracellular] ⇌ Ornithine [periplasm]
   Genes: phoE or ompF or ompN or ompC

202. Orotate transport via diffusion (extracellular to periplasm) (OROTtex)
   Orotate [extracellular] ⇌ Orotate [periplasm]
   Genes: ompC or ompN or ompF or phoE

203. phenethylacetaldehyde transport via diffusion (extracellular to periplasm) (PACALDtex)
   Phenylacetaldehyde [extracellular] ⇌ Phenylacetaldehyde [periplasm]
   Genes: phoE or ompF or ompN or ompC

204. phenethylamine transport via diffusion (extracellular to periplasm) (PEAMNtex)
   Phenethylamine [extracellular] ⇌ Phenethylamine [periplasm]
   Genes: phoE or ompF or ompN or ompC

205. L-phenylalanine transport via diffusion (extracellular to periplasm) (PHEtex)
   L-Phenylalanine [extracellular] ⇌ L-Phenylalanine [periplasm]
   Genes: phoE or ompF or ompN or ompC

206. phosphate transport via diffusion (extracellular to periplasm) (PItex)
   Phosphate [extracellular] ⇌ Phosphate [periplasm]
   Genes: phoE or ompF or ompN or ompC

207. Pantothenate transport via diffusion (extracellular to periplasm) (PNTOtex)
   (R)-Pantothenate [extracellular] ⇌ (R)-Pantothenate [periplasm]
   Genes: phoE or ompF or ompN or ompC

208. propanal transport via diffusion (extracellular to periplasm) (PPALtex)
   Propanal [extracellular] ⇌ Propanal [periplasm]
   Genes: phoE or ompF or ompN or ompC

209. propionate transport via diffusion (PPAtex)
   Propionate (n-C3:0) [extracellular] ⇌ Propionate (n-C3:0) [periplasm]
   Genes: ompN or ompF or ompC or phoE

210. 3-phenylpropionate transport via diffusion (extracellular to periplasm) (PPPNtex)
   Phenylpropanoate [extracellular] ⇌ Phenylpropanoate [periplasm]
   Genes: phoE or ompF or ompN or ompC

211. Phosphonate transport via diffusion (extracellular to periplasm) (PPTtex)
   Phosphonate [extracellular] ⇌ Phosphonate [periplasm]
   Genes: phoE or ompF or ompN or ompC

212. L-Prolinylglycine transport via diffusion (extracellular to periplasm) (PROGLYtex)
   L-Prolinylglycine [extracellular] ⇌ L-Prolinylglycine [periplasm]
   Genes: phoE or ompF or ompN or ompC

213. L-proline transport via diffusion (extracellular to periplasm) (PROtex)
   L-Proline [extracellular] ⇌ L-Proline [periplasm]
   Genes: ompN or ompC or phoE or ompF

214. psicoselysine transporter via diffusion (extracellular) (PSCLYStex)
   psicoselysine [extracellular] ⇌ psicoselysine [periplasm]
   Genes: ompC or ompN or phoE or ompF

215. phospho-L-serine transport via diffusion (extracellular to periplasm) (PSERtex)
   O-Phospho-L-serine [extracellular] ⇌ O-Phospho-L-serine [periplasm]
   Genes: phoE or ompF or ompN or ompC

216. putrescine transport via diffusion (extracellular to periplasm) (PTRCtex)
   Putrescine [extracellular] ⇌ Putrescine [periplasm]
   Genes: phoE or ompF or ompN or ompC

217. pyridoxamine transport via diffusion (extracellular) (PYDAMtex)
   Pyridoxamine [extracellular] ⇌ Pyridoxamine [periplasm]
   Genes: ompC or ompF or ompN or phoE

218. pyridoxine transport via diffusion (extracellular) (PYDXNtex)
   Pyridoxine [extracellular] ⇌ Pyridoxine [periplasm]
   Genes: ompC or ompF or ompN or phoE

219. pyridoxal transport via diffusion (extracellular) (PYDXtex)
   Pyridoxal [extracellular] ⇌ Pyridoxal [periplasm]
   Genes: ompC or ompF or ompN or phoE

220. pyruvate transport via diffusion (extracellular to periplasm) (PYRtex)
   Pyruvate [extracellular] ⇌ Pyruvate [periplasm]
   Genes: phoE or ompF or ompN or ompC

221. Quinate transport via diffusion (extracellular to periplasm) (QUIN2tex)
   Quinate [extracellular] ⇌ Quinate [periplasm]
   Genes: ompC or ompN or phoE or ompF

222. Ribose 5-phosphate transport via diffusion (extracellular to periplasm) (R5Ptex)
   alpha-D-Ribose 5-phosphate [extracellular] ⇌ alpha-D-Ribose 5-phosphate [periplasm]
   Genes: phoE or ompF or ompN or ompC

223. ribose transport via diffusion (extracellular to periplasm) (RIBtex)
   D-Ribose [extracellular] ⇌ D-Ribose [periplasm]
   Genes: phoE or ompF or ompN or ompC

224. L-rhamnose transport via diffusion (extracellular to periplasm) (RMNtex)
   L-Rhamnose [extracellular] ⇌ L-Rhamnose [periplasm]
   Genes: ompC or phoE or ompF or ompN

225. D-sorbitol transport via diffusion (extracellular to periplasm) (SBTtex)
   D-Sorbitol [extracellular] ⇌ D-Sorbitol [periplasm]
   Genes: phoE or ompF or ompN or ompC

226. selenate transport via diffusion (extracellular to periplasm) (SELtex)
   Selenate [extracellular] ⇌ Selenate [periplasm]
   Genes: ompN or ompF or ompC or phoE

227. L-serine transport via diffusion (extracellular to periplasm) (SERtex)
   L-Serine [extracellular] ⇌ L-Serine [periplasm]
   Genes: phoE or ompF or ompN or ompC

228. shikimate transport via diffusion (extracellular to periplasm) (SKMtex)
   Shikimate [extracellular] ⇌ Shikimate [periplasm]
   Genes: phoE or ompF or ompN or ompC

229. selenite transport via diffusion (extracellular to periplasm) (SLNTtex)
   selenite [extracellular] ⇌ selenite [periplasm]
   Genes: ompN or ompF or ompC or phoE

230. SO2 transport via diffusion (extracellular to periplasm) (SO2tex)
   sulfur dioxide [extracellular] ⇌ sulfur dioxide [periplasm]
   Genes: phoE or ompF or ompN or ompC

231. sulfite transport via diffusion (extracellular to periplasm) (SO3tex)
   Sulfite [extracellular] ⇌ Sulfite [periplasm]
   Genes: phoE or ompF or ompN or ompC

232. sulfate transport via diffusion (extracellular to periplasm) (SO4tex)
   Sulfate [extracellular] ⇌ Sulfate [periplasm]
   Genes: phoE or ompF or ompN or ompC

233. spermidine transport via diffusion (extracellular to periplasm) (SPMDtex)
   Spermidine [extracellular] ⇌ Spermidine [periplasm]
   Genes: phoE or ompF or ompN or ompC

234. succinate transport via diffusion (extracellular to periplasm) (SUCCtex)
   Succinate [extracellular] ⇌ Succinate [periplasm]
   Genes: phoE or ompF or ompN or ompC

235. sucrose transport transport via diffusion (extracellular to periplasm) (SUCRtex)
   Sucrose [extracellular] ⇌ Sucrose [periplasm]
   Genes: phoE or ompF or ompN or ompC

236. sulfoaceate transport via diffusion (extracellular to periplasm) (SULFACtex)
   sulfoacetate [extracellular] ⇌ sulfoacetate [periplasm]
   Genes: ompN or ompC or phoE or ompF

237. D-tartrate transport via diffusion (extracellular to periplasm) (TARTRDtex)
   D-tartrate [extracellular] ⇌ D-tartrate [periplasm]
   Genes: ompN or ompC or phoE or ompF

238. Tartrate transport via diffusion (extracellular to periplasm) (TARTRtex)
   L-tartrate [extracellular] ⇌ L-tartrate [periplasm]
   Genes: phoE or ompF or ompN or ompC

239. taurine transport via diffusion (extracellular to periplasm) (TAURtex)
   Taurine [extracellular] ⇌ Taurine [periplasm]
   Genes: phoE or ompF or ompN or ompC

240. Thiocyanate transport via diffusion (extracellular to periplasm) (TCYNTtex)
   Thiocyanate [extracellular] ⇌ Thiocyanate [periplasm]
   Genes: phoE or ompF or ompN or ompC

241. thymidine transport via diffusion (extracellular to periplasm) (THMDtex)
   Thymidine [extracellular] ⇌ Thymidine [periplasm]
   Genes: phoE or ompF or ompN or ompC

242. Thiamine transport via diffusion (extracellular to periplasm) (THMtex)
   Thiamin [extracellular] ⇌ Thiamin [periplasm]
   Genes: phoE or ompF or ompN or ompC

243. phospho-L-threonine transport via diffusion (extracellular to periplasm) (THRPtex)
   L-Threonine O-3-phosphate [extracellular] ⇌ L-Threonine O-3-phosphate [periplasm]
   Genes: phoE or ompF or ompN or ompC

244. L-threonine transport via diffusion (extracellular to periplasm) (THRtex)
   L-Threonine [extracellular] ⇌ L-Threonine [periplasm]
   Genes: phoE or ompF or ompN or ompC

245. thymine transport via diffusion (extracellular to periplasm) (THYMtex)
   Thymine [extracellular] ⇌ Thymine [periplasm]
   Genes: ompF or ompN or ompC or phoE

246. Trimethylamine N-oxide transport via diffusion (extracellular to periplasm) (TMAOtex)
   Trimethylamine N-oxide [extracellular] ⇌ Trimethylamine N-oxide [periplasm]
   Genes: phoE or ompF or ompN or ompC

247. Trimethylamine transport via diffusion (extracellular to periplasm) (TMAtex)
   trimethylamine [extracellular] ⇌ trimethylamine [periplasm]
   Genes: phoE or ompF or ompN or ompC

248. trehalose transport via diffusion (extracellular to periplasm) (TREtex)
   Trehalose [extracellular] ⇌ Trehalose [periplasm]
   Genes: phoE or ompF or ompN or ompC

249. L-tryptophan transport via diffusion (extracellular to periplasm) (TRPtex)
   L-Tryptophan [extracellular] ⇌ L-Tryptophan [periplasm]
   Genes: phoE or ompF or ompN or ompC

250. thiosulfate transport via diffusion (extracellular to periplasm) (TSULtex)
   Thiosulfate [extracellular] ⇌ Thiosulfate [periplasm]
   Genes: phoE or ompF or ompN or ompC

251. Tetracycline transport via diffusion (extracellular to periplasm) (TTRCYCtex)
   tetracycline [extracellular] ⇌ tetracycline [periplasm]
   Genes: ompN or ompC or ompF or phoE

252. tungstate transport via diffusion (extracellular to periplasm) (TUNGStex)
   tungstate [extracellular] ⇌ tungstate [periplasm]
   Genes: ompC or ompN or phoE or ompF

253. tyramine transport via diffusion (extracellular to periplasm) (TYMtex)
   Tyramine [extracellular] ⇌ Tyramine [periplasm]
   Genes: phoE or ompF or ompN or ompC

254. phopho-L-tyrosine transport via diffusion (extracellular to periplasm) (TYRPtex)
   Phosphotyrosine [extracellular] ⇌ Phosphotyrosine [periplasm]
   Genes: ompC or phoE or ompF or ompN

255. L-tyrosine transport via diffusion (extracellular to periplasm) (TYRtex)
   L-Tyrosine [extracellular] ⇌ L-Tyrosine [periplasm]
   Genes: phoE or ompF or ompN or ompC

256. UDP-N-acetyl-D-glucosamine transport via diffusion (extracellular to periplasm) (UACGAMtex)
   UDP-N-acetyl-D-glucosamine [extracellular] ⇌ UDP-N-acetyl-D-glucosamine [periplasm]
   Genes: phoE or ompF or ompN or ompC

257. UDP-N-acetyl-D-galactosamine transport via diffusion (extracellular to periplasm) (UDPACGALtex)
   UDP-N-acetyl-D-galactosamine [extracellular] ⇌ UDP-N-acetyl-D-galactosamine [periplasm]
   Genes: phoE or ompF or ompN or ompC

258. UDPgalactose transport via diffusion (extracellular to periplasm) (UDPGALtex)
   UDPgalactose [extracellular] ⇌ UDPgalactose [periplasm]
   Genes: phoE or ompF or ompN or ompC

259. UDP-D-glucuronate transport via diffusion (extracellular to periplasm) (UDPGLCURtex)
   UDP-D-glucuronate [extracellular] ⇌ UDP-D-glucuronate [periplasm]
   Genes: phoE or ompF or ompN or ompC

260. UDPglucose transport via diffusion (extracellular to periplasm) (UDPGtex)
   UDPglucose [extracellular] ⇌ UDPglucose [periplasm]
   Genes: phoE or ompF or ompN or ompC

261. UMP transport via diffusion (extracellular to periplasm) (UMPtex)
   UMP [extracellular] ⇌ UMP [periplasm]
   Genes: ompF or ompN or ompC or phoE

262. uracil transport via diffusion (extracellular to periplasm) (URAtex)
   Uracil [extracellular] ⇌ Uracil [periplasm]
   Genes: phoE or ompF or ompN or ompC

263. Urea transport via diffusion (extracellular to periplasm) (UREAtex)
   Urea [extracellular] ⇌ Urea [periplasm]
   Genes: phoE or ompF or ompN or ompC

264. L-valine transport via diffusion (extracellular to periplasm) (VALtex)
   L-Valine [extracellular] ⇌ L-Valine [periplasm]
   Genes: phoE or ompF or ompN or ompC

265. xanthine transport via diffusion (extracellular to periplasm) (XANtex)
   Xanthine [extracellular] ⇌ Xanthine [periplasm]
   Genes: phoE or ompF or ompN or ompC

266. XMP transport via diffusion (extracellular to periplasm) (XMPtex)
   Xanthosine 5'-phosphate [extracellular] ⇌ Xanthosine 5'-phosphate [periplasm]
   Genes: phoE or ompF or ompN or ompC

267. xanthosine transport via diffusion (extracellular to periplasm) (XTSNtex)
   Xanthosine [extracellular] ⇌ Xanthosine [periplasm]
   Genes: phoE or ompF or ompN or ompC

268. L-xylulose transport via diffusion (extracellular to periplasm) (XYLUtex)
   L-Xylulose [extracellular] ⇌ L-Xylulose [periplasm]
   Genes: phoE or ompF or ompN or ompC

269. D-xylose transport via diffusion (extracellular to periplasm) (XYLtex)
   D-Xylose [extracellular] ⇌ D-Xylose [periplasm]
   Genes: phoE or ompF or ompN or ompC

270. zinc (Zn+2) transport via diffusion (extracellular to periplasm) (Zn2tex)
   Zinc [extracellular] ⇌ Zinc [periplasm]
   Genes: phoE or ompF or ompN or ompC